Gut microbiome atlas model msp_0113: Selenocompound metabolism
Organism: Blautia producta 2 (metagenomic species pangenome msp_0113)
4 reactions.
The model file names no subsystems; reactions are grouped by the subsystem or pathway that their identifiers have in BiGG, VMH, KEGG or MetaCyc, so a group may be only a fragment of its pathway.

reaction | equation | compartment | EC | gene rule | PMID
rxn03373: ATP:sulfate adenylyltransferase | ATP + Selenate <=> PPi + Adenylylselenate | cytosol | 2.7.7.4 | - | -
rxn03379: Selenocystathionine L-homocysteine-lyase (deaminating) | H2O + Selenocystathionine => NH3 + Pyruvate + Selenohomocysteine | cytosol | 4.4.1.8 | - | -
rxn11571: Hydrogen selenide:NADP+ oxidoreductase | 3 NADPH + 3 H+ + Selenite => 3 H2O + 3 NADP + Selenide | cytosol | 1.8.1.- | - | -
rxn02569: ATP:selenide, water phosphotransferase | H2O + ATP + Selenide <=> Phosphate + AMP + 2 H+ + Selenophosphate | cytosol | 2.7.9.3 | - | -